A KEGG organism pathway
Organism: Pseudoalteromonas tetraodonis (Prokaryotes > Bacteria > other Gammaproteobacteria > Pseudoalteromonas) (part 1 of 3)
The steps and any description are KEGG's general ones. This genome's genes are matched to them by orthology.

## Reaction sequence 1
Step 1: Pyruvate <=> (S)-2-Acetolactate. (S)-2-Acetolactate + CO2 <=> 2 Pyruvate (R00226, EC 2.2.1.6). Catalysed by acetolactate synthase I/II/III large subunit: ilvB (PTET_a0264), ilvB (PTET_b0671); acetolactate synthase I/III small subunit: ilvH (PTET_b0670); acetolactate synthase II small subunit: ilvM (PTET_a0265).
Step 2: (S)-2-Acetolactate <=> 3-Hydroxy-3-methyl-2-oxobutanoic acid (R05071, EC 1.1.1.86). Catalysed by ketol-acid reductoisomerase: ilvC (PTET_a2504).
Step 3: 3-Hydroxy-3-methyl-2-oxobutanoic acid <=> (R)-2,3-Dihydroxy-3-methylbutanoate. (R)-2,3-Dihydroxy-3-methylbutanoate + NADP+ <=> 3-Hydroxy-3-methyl-2-oxobutanoic acid + NADPH + H+ (R04440, EC 1.1.1.86). Catalysed by ketol-acid reductoisomerase: ilvC.
* Alternative to steps 2-3: (S)-2-Acetolactate => (R)-2,3-Dihydroxy-3-methylbutanoate. (R)-2,3-Dihydroxy-3-methylbutanoate + NADP+ <=> (S)-2-Acetolactate + NADPH + H+ (R04439, EC 1.1.1.86). Catalysed by ketol-acid reductoisomerase: ilvC.
Step 4: (R)-2,3-Dihydroxy-3-methylbutanoate <=> 3-Methyl-2-oxobutanoic acid. (R)-2,3-Dihydroxy-3-methylbutanoate <=> 3-Methyl-2-oxobutanoic acid + H2O (R04441, EC 4.2.1.9). Catalysed by dihydroxy-acid dehydratase: ilvD (PTET_a0267).
Step 5: 3-Methyl-2-oxobutanoic acid <=> L-Valine. L-Valine + 2-Oxoglutarate <=> 3-Methyl-2-oxobutanoic acid + L-Glutamate (R01214, EC 2.6.1.42). Catalysed by branched-chain amino acid aminotransferase: ilvE (PTET_a1991).
Step 6: New starting compound: 2-Oxobutanoate <=> (S)-2-Aceto-2-hydroxybutanoate. Pyruvate + 2-Oxobutanoate <=> (S)-2-Aceto-2-hydroxybutanoate + CO2 (R08648, EC 2.2.1.6). Catalysed by acetolactate synthase I/II/III large subunit: ilvB; acetolactate synthase I/III small subunit: ilvH; acetolactate synthase II small subunit: ilvM.
Step 7: (S)-2-Aceto-2-hydroxybutanoate <=> (R)-3-Hydroxy-3-methyl-2-oxopentanoate (R05069, EC 1.1.1.86). Catalysed by ketol-acid reductoisomerase: ilvC.
Step 8: (R)-3-Hydroxy-3-methyl-2-oxopentanoate <=> (R)-2,3-Dihydroxy-3-methylpentanoate. (R)-2,3-Dihydroxy-3-methylpentanoate + NADP+ <=> (R)-3-Hydroxy-3-methyl-2-oxopentanoate + NADPH + H+ (R05068, EC 1.1.1.86). Catalysed by ketol-acid reductoisomerase: ilvC.
Step 9: (R)-2,3-Dihydroxy-3-methylpentanoate <=> (S)-3-Methyl-2-oxopentanoic acid. (R)-2,3-Dihydroxy-3-methylpentanoate <=> (S)-3-Methyl-2-oxopentanoic acid + H2O (R05070, EC 4.2.1.9). Catalysed by dihydroxy-acid dehydratase: ilvD.
Step 10: (S)-3-Methyl-2-oxopentanoic acid <=> L-Isoleucine. L-Isoleucine + 2-Oxoglutarate <=> (S)-3-Methyl-2-oxopentanoic acid + L-Glutamate (R02199, EC 2.6.1.42). Catalysed by branched-chain amino acid aminotransferase: ilvE.

## Reaction sequence 2
Step 1: 5-Phospho-alpha-D-ribose 1-diphosphate <=> 1-(5-Phospho-D-ribosyl)-ATP. 1-(5-Phospho-D-ribosyl)-ATP + Diphosphate <=> ATP + 5-Phospho-alpha-D-ribose 1-diphosphate (R01071, EC 2.4.2.17). Catalysed by ATP phosphoribosyltransferase: hisG (PTET_b0704).
Step 2: 1-(5-Phospho-D-ribosyl)-ATP <=> Phosphoribosyl-AMP. 1-(5-Phospho-D-ribosyl)-ATP + H2O <=> Phosphoribosyl-AMP + Diphosphate (R04035, EC 3.6.1.31). Catalysed by phosphoribosyl-AMP cyclohydrolase / phosphoribosyl-ATP pyrophosphohydrolase: hisIE (PTET_b0691).
Step 3: Phosphoribosyl-AMP <=> 5-(5-Phospho-D-ribosylaminoformimino)-1-(5-phosphoribosyl)-imidazole-4-carboxamide. Phosphoribosyl-AMP + H2O <=> 5-(5-Phospho-D-ribosylaminoformimino)-1-(5-phosphoribosyl)-imidazole-4-carboxamide (R04037, EC 3.5.4.19). Catalysed by phosphoribosyl-AMP cyclohydrolase / phosphoribosyl-ATP pyrophosphohydrolase: hisIE.
Step 4: 5-(5-Phospho-D-ribosylaminoformimino)-1-(5-phosphoribosyl)-imidazole-4-carboxamide <=> N-(5'-Phospho-D-1'-ribulosylformimino)-5-amino-1-(5''-phospho-D-ribosyl)-4-imidazolecarboxamide (R04640, EC 5.3.1.16). Catalysed by phosphoribosylformimino-5-aminoimidazole carboxamide ribotide isomerase: hisA (PTET_b0699).
Step 5: N-(5'-Phospho-D-1'-ribulosylformimino)-5-amino-1-(5''-phospho-D-ribosyl)-4-imidazolecarboxamide <=> D-erythro-1-(Imidazol-4-yl)glycerol 3-phosphate. N-(5'-Phospho-D-1'-ribulosylformimino)-5-amino-1-(5''-phospho-D-ribosyl)-4-imidazolecarboxamide + L-Glutamine <=> D-erythro-1-(Imidazol-4-yl)glycerol 3-phosphate + 1-(5'-Phosphoribosyl)-5-amino-4-imidazolecarboxamide + L-Glutamate (R04558, EC 4.3.2.10). Catalysed by imidazole glycerol-phosphate synthase subunit HisF: hisF (PTET_b0692); imidazole glycerol-phosphate synthase subunit HisH: hisH (PTET_b0700).
Step 6: D-erythro-1-(Imidazol-4-yl)glycerol 3-phosphate <=> 3-(Imidazol-4-yl)-2-oxopropyl phosphate. D-erythro-1-(Imidazol-4-yl)glycerol 3-phosphate <=> 3-(Imidazol-4-yl)-2-oxopropyl phosphate + H2O (R03457, EC 4.2.1.19). Catalysed by imidazoleglycerol-phosphate dehydratase / histidinol-phosphatase: hisB (PTET_b0701).
Step 7: 3-(Imidazol-4-yl)-2-oxopropyl phosphate <=> L-Histidinol phosphate. L-Histidinol phosphate + 2-Oxoglutarate <=> 3-(Imidazol-4-yl)-2-oxopropyl phosphate + L-Glutamate (R03243, EC 2.6.1.9). Catalysed by histidinol-phosphate aminotransferase: hisC (PTET_b0702).
Step 8: L-Histidinol phosphate <=> L-Histidinol. L-Histidinol phosphate + H2O <=> L-Histidinol + Orthophosphate (R03013, EC 3.1.3.15). Catalysed by imidazoleglycerol-phosphate dehydratase / histidinol-phosphatase: hisB.
Step 9: L-Histidinol <=> L-Histidinal. L-Histidinol + NAD+ <=> L-Histidinal + NADH + H+ (R03012, EC 1.1.1.23). Catalysed by histidinol dehydrogenase: hisD (PTET_b0703).
Step 10: L-Histidinal <=> L-Histidine. L-Histidinal + H2O + NAD+ <=> L-Histidine + NADH + H+ (R01163, EC 1.1.1.23). Catalysed by histidinol dehydrogenase: hisD.

## Reaction sequence 3
Step 1: L-Glutamate <=> L-Glutamyl-tRNA(Glu). tRNA(Glu) + L-Glutamate + ATP <=> L-Glutamyl-tRNA(Glu) + Diphosphate + AMP (R05578, EC 6.1.1.17). Catalysed by glutamyl-tRNA synthetase: gltX (PTET_a2762).
Step 2: L-Glutamyl-tRNA(Glu) <=> (S)-4-Amino-5-oxopentanoate. L-Glutamyl-tRNA(Glu) + NADPH + H+ <=> (S)-4-Amino-5-oxopentanoate + tRNA(Glu) + NADP+ (R04109, EC 1.2.1.70). Catalysed by glutamyl-tRNA reductase: hemA (PTET_a2253).
Step 3: (S)-4-Amino-5-oxopentanoate <=> 5-Aminolevulinate. 5-Aminolevulinate <=> (S)-4-Amino-5-oxopentanoate (R02272, EC 5.4.3.8). Catalysed by glutamate-1-semialdehyde 2,1-aminomutase: hemL (PTET_a0941).
Step 4: 5-Aminolevulinate <=> Porphobilinogen. 2 5-Aminolevulinate <=> Porphobilinogen + 2 H2O (R00036, EC 4.2.1.24). Catalysed by porphobilinogen synthase: hemB (PTET_a3430).
Step 5: Porphobilinogen <=> Hydroxymethylbilane. 4 Porphobilinogen + H2O <=> Hydroxymethylbilane + 4 Ammonia (R00084, EC 2.5.1.61). Catalysed by hydroxymethylbilane synthase: hemC (PTET_a0109).
Step 6: Hydroxymethylbilane <=> Uroporphyrinogen III. Hydroxymethylbilane <=> Uroporphyrinogen III + H2O (R03165, EC 4.2.1.75). Catalysed by uroporphyrinogen III methyltransferase / synthase: hemDX (PTET_a0110).
Step 7: Uroporphyrinogen III <=> Coproporphyrinogen III. Uroporphyrinogen III <=> Coproporphyrinogen III + 4 CO2 (R03197, EC 4.1.1.37). Catalysed by uroporphyrinogen decarboxylase: hemE (PTET_a3374).
Step 8: Coproporphyrinogen III <=> Protoporphyrinogen IX. Coproporphyrinogen III + Oxygen <=> Protoporphyrinogen IX + 2 CO2 + 2 H2O (R03220, EC 1.3.3.3). Catalysed by coproporphyrinogen III oxidase: hemF (PTET_a0034). Alternatively: Coproporphyrinogen III + 2 S-Adenosyl-L-methionine <=> Protoporphyrinogen IX + 2 CO2 + 2 L-Methionine + 2 5'-Deoxyadenosine (R06895, EC 1.3.98.3). Catalysed by oxygen-independent coproporphyrinogen III oxidase: hemN (PTET_a0287).
Step 9: Protoporphyrinogen IX => Protoporphyrin. Protoporphyrinogen IX + 3 Acceptor <=> Protoporphyrin + 3 Reduced acceptor (R12605, EC 1.3.99.-). Catalysed by protoporphyrinogen IX oxidase: PTET_a0944.
Step 10: Protoporphyrin <=> Heme. Protoporphyrin + Fe2+ <=> Heme + 2 H+ (R00310, EC 4.98.1.1). Catalysed by protoporphyrin/coproporphyrin ferrochelatase: hemH (PTET_b0151).

## Reaction sequence 4
Step 1: GTP <=> 2,5-Diamino-6-(5-phospho-D-ribosylamino)pyrimidin-4(3H)-one. GTP + 4 H2O <=> Formate + 2,5-Diamino-6-(5-phospho-D-ribosylamino)pyrimidin-4(3H)-one + 2 Orthophosphate (R00425, EC 3.5.4.25). Catalysed by GTP cyclohydrolase II: ribA (PTET_a0636); 3,4-dihydroxy 2-butanone 4-phosphate synthase / GTP cyclohydrolase II: ribBA (PTET_a0762).
Step 2: 2,5-Diamino-6-(5-phospho-D-ribosylamino)pyrimidin-4(3H)-one <=> 5-Amino-6-(5'-phosphoribosylamino)uracil. 2,5-Diamino-6-(5-phospho-D-ribosylamino)pyrimidin-4(3H)-one + H2O <=> 5-Amino-6-(5'-phosphoribosylamino)uracil + Ammonia (R03459, EC 3.5.4.26). Catalysed by diaminohydroxyphosphoribosylaminopyrimidine deaminase / 5-amino-6-(5-phosphoribosylamino)uracil reductase: ribD (PTET_a0759).
Step 3: 5-Amino-6-(5'-phosphoribosylamino)uracil <=> 5-Amino-6-(5'-phospho-D-ribitylamino)uracil. 5-Amino-6-(5'-phospho-D-ribitylamino)uracil + NADP+ <=> 5-Amino-6-(5'-phosphoribosylamino)uracil + NADPH + H+ (R03458, EC 1.1.1.193). Catalysed by diaminohydroxyphosphoribosylaminopyrimidine deaminase / 5-amino-6-(5-phosphoribosylamino)uracil reductase: ribD.
Step 4: 5-Amino-6-(5'-phospho-D-ribitylamino)uracil <=> 5-Amino-6-(1-D-ribitylamino)uracil. 5-Amino-6-(5'-phospho-D-ribitylamino)uracil + H2O <=> 5-Amino-6-(1-D-ribitylamino)uracil + Orthophosphate (R07280, EC 3.1.3.104). Catalysed by FMN hydrolase / 5-amino-6-(5-phospho-D-ribitylamino)uracil phosphatase: PTET_a0099.
Step 5: New starting compound: D-Ribulose 5-phosphate <=> L-3,4-Dihydroxybutan-2-one 4-phosphate. D-Ribulose 5-phosphate <=> L-3,4-Dihydroxybutan-2-one 4-phosphate + Formate (R07281, EC 4.1.99.12). Catalysed by 3,4-dihydroxy 2-butanone 4-phosphate synthase / GTP cyclohydrolase II: ribBA.
Step 6: 5-Amino-6-(1-D-ribitylamino)uracil + L-3,4-Dihydroxybutan-2-one 4-phosphate <=> 6,7-Dimethyl-8-(D-ribityl)lumazine. 5-Amino-6-(1-D-ribitylamino)uracil + L-3,4-Dihydroxybutan-2-one 4-phosphate <=> 6,7-Dimethyl-8-(D-ribityl)lumazine + 2 H2O + Orthophosphate (R04457, EC 2.5.1.78). Catalysed by 6,7-dimethyl-8-ribityllumazine synthase: ribH (PTET_a0763).
Step 7: 6,7-Dimethyl-8-(D-ribityl)lumazine <=> Riboflavin. 2 6,7-Dimethyl-8-(D-ribityl)lumazine <=> Riboflavin + 5-Amino-6-(1-D-ribitylamino)uracil (R00066, EC 2.5.1.9). Catalysed by riboflavin synthase: ribE (PTET_a0760), ribE (PTET_a1495).
Step 8: Riboflavin <=> FMN. ATP + Riboflavin <=> ADP + FMN (R00549, EC 2.7.1.26). Catalysed by riboflavin kinase / FMN adenylyltransferase: ribF (PTET_a1120).
Step 9: FMN <=> FAD. ATP + FMN <=> Diphosphate + FAD (R00161, EC 2.7.7.2). Catalysed by riboflavin kinase / FMN adenylyltransferase: ribF.

## Reaction sequence 5
Step 1: Chorismate <=> 4-Hydroxybenzoate. 4-Hydroxybenzoate + Pyruvate <=> Chorismate (R01302, EC 4.1.3.40). Catalysed by chorismate lyase: ubiC (PTET_a0873).
Step 2: 4-Hydroxybenzoate + all-trans-Polyprenyl diphosphate <=> 4-Hydroxy-3-polyprenylbenzoate. all-trans-Polyprenyl diphosphate + 4-Hydroxybenzoate <=> 4-Hydroxy-3-polyprenylbenzoate + Diphosphate (R05000, EC 2.5.1.39). Catalysed by 4-hydroxybenzoate polyprenyltransferase: ubiA (PTET_a0874).
Step 3: 4-Hydroxy-3-polyprenylbenzoate <=> 2-Polyprenylphenol. 2-Polyprenylphenol + CO2 <=> 4-Hydroxy-3-polyprenylbenzoate (R04985, EC 4.1.1.98). Catalysed by 4-hydroxy-3-polyprenylbenzoate decarboxylase: ubiD (PTET_a0117); flavin prenyltransferase: ubiX (PTET_a0887).
Step 4: 2-Polyprenylphenol <=> 2-Polyprenyl-6-hydroxyphenol. 2-Polyprenylphenol + NADPH + H+ + Oxygen <=> 2-Polyprenyl-6-hydroxyphenol + NADP+ + H2O (R08768, EC 1.14.13.240). Catalysed by 2-polyprenylphenol 6-hydroxylase: PTET_a0678.
Step 5: 2-Polyprenyl-6-hydroxyphenol <=> 2-Polyprenyl-6-methoxyphenol. 2-Polyprenyl-6-hydroxyphenol + S-Adenosyl-L-methionine <=> 2-Polyprenyl-6-methoxyphenol + S-Adenosyl-L-homocysteine (R08769, EC 2.1.1.222). Catalysed by 2-polyprenyl-6-hydroxyphenyl methylase / 3-demethylubiquinone-9 3-methyltransferase: ubiG (PTET_a1693).
Step 6: 2-Polyprenyl-6-methoxyphenol <=> 2-Methoxy-6-all-trans-polyprenyl-1,4-benzoquinol. 2-Polyprenyl-6-methoxyphenol + Oxygen <=> 2-Methoxy-6-all-trans-polyprenyl-1,4-benzoquinol + H2O (R12658, EC 1.14.13.-). Catalysed by 2-octaprenyl-6-methoxyphenol hydroxylase: ubiH (PTET_a0677).
Step 7: 2-Methoxy-6-all-trans-polyprenyl-1,4-benzoquinol <=> 5-Methoxy-2-methyl-3-(all-trans-polyprenyl)benzene-1,4-diol. S-Adenosyl-L-methionine + 2-Methoxy-6-all-trans-polyprenyl-1,4-benzoquinol <=> S-Adenosyl-L-homocysteine + 5-Methoxy-2-methyl-3-(all-trans-polyprenyl)benzene-1,4-diol (R09737, EC 2.1.1.201). Catalysed by demethylmenaquinone methyltransferase / 2-methoxy-6-polyprenyl-1,4-benzoquinol methylase: ubiE (PTET_a3420).
Step 8: 5-Methoxy-2-methyl-3-(all-trans-polyprenyl)benzene-1,4-diol <=> 3-Demethylubiquinol. 5-Methoxy-2-methyl-3-(all-trans-polyprenyl)benzene-1,4-diol + Reduced acceptor + Oxygen <=> 3-Demethylubiquinol + Acceptor + H2O (R12067, EC 1.14.99.60). Catalysed by 3-demethoxyubiquinol 3-hydroxylase: ubiF (PTET_a2262).
Step 9: 3-Demethylubiquinol <=> Ubiquinol. S-Adenosyl-L-methionine + 3-Demethylubiquinol <=> S-Adenosyl-L-homocysteine + Ubiquinol (R12657, EC 2.1.1.64). Catalysed by 2-polyprenyl-6-hydroxyphenyl methylase / 3-demethylubiquinone-9 3-methyltransferase: ubiG.

## Reaction sequence 6
Step 1: L-Glutamyl-tRNA(Glu) <=> (S)-4-Amino-5-oxopentanoate. Reaction R04109 (hemA), as in step 2 of reaction sequence 3.
Step 2: (S)-4-Amino-5-oxopentanoate <=> 5-Aminolevulinate. Reaction R02272 (hemL), as in step 3 of reaction sequence 3.
Step 3: 5-Aminolevulinate <=> Porphobilinogen. Reaction R00036 (hemB), as in step 4 of reaction sequence 3.
Step 4: Porphobilinogen <=> Hydroxymethylbilane. Reaction R00084 (hemC), as in step 5 of reaction sequence 3.
Step 5: Hydroxymethylbilane <=> Uroporphyrinogen III. Reaction R03165 (hemDX), as in step 6 of reaction sequence 3.
Step 6: Uroporphyrinogen III <=> Precorrin 2. 2 S-Adenosyl-L-methionine + Uroporphyrinogen III <=> 2 S-Adenosyl-L-homocysteine + Precorrin 2 (R03194, EC 2.1.1.107). Catalysed by uroporphyrin-III C-methyltransferase / precorrin-2 dehydrogenase / sirohydrochlorin ferrochelatase: cysG (PTET_a0236); uroporphyrinogen III methyltransferase / synthase: hemDX.
Step 7: Precorrin 2 <=> Sirohydrochlorin. Precorrin 2 + NAD+ <=> Sirohydrochlorin + NADH + H+ (R03947, EC 1.3.1.76). Catalysed by uroporphyrin-III C-methyltransferase / precorrin-2 dehydrogenase / sirohydrochlorin ferrochelatase: cysG.
Step 8: Sirohydrochlorin <=> Siroheme. Siroheme + 2 H+ <=> Fe2+ + Sirohydrochlorin (R02864, EC 4.99.1.4). Catalysed by uroporphyrin-III C-methyltransferase / precorrin-2 dehydrogenase / sirohydrochlorin ferrochelatase: cysG.

## Reaction sequence 7
Step 1: Phosphoenolpyruvate + D-Erythrose 4-phosphate <=> 2-Dehydro-3-deoxy-D-arabino-heptonate 7-phosphate. Phosphoenolpyruvate + D-Erythrose 4-phosphate + H2O <=> 2-Dehydro-3-deoxy-D-arabino-heptonate 7-phosphate + Orthophosphate (R01826, EC 2.5.1.54). Catalysed by 3-deoxy-7-phosphoheptulonate synthase: aroF (PTET_b0779).
Step 2: 2-Dehydro-3-deoxy-D-arabino-heptonate 7-phosphate <=> 3-Dehydroquinate. 2-Dehydro-3-deoxy-D-arabino-heptonate 7-phosphate <=> 3-Dehydroquinate + Orthophosphate (R03083, EC 4.2.3.4). Catalysed by 3-dehydroquinate synthase: aroB (PTET_a0325).
Step 3: 3-Dehydroquinate <=> 3-Dehydroshikimate. 3-Dehydroquinate <=> 3-Dehydroshikimate + H2O (R03084, EC 4.2.1.10). Catalysed by 3-dehydroquinate dehydratase II: aroQ (PTET_a3241).
Step 4: 3-Dehydroshikimate <=> Shikimate. Shikimate + NADP+ <=> 3-Dehydroshikimate + NADPH + H+ (R02413, EC 1.1.1.25). Catalysed by shikimate dehydrogenase: aroE (PTET_a0037).
Step 5: Shikimate <=> Shikimate 3-phosphate. ATP + Shikimate <=> ADP + Shikimate 3-phosphate (R02412, EC 2.7.1.71). Catalysed by shikimate kinase: aroK (PTET_a0324).
Step 6: Shikimate 3-phosphate <=> 5-O-(1-Carboxyvinyl)-3-phosphoshikimate. Phosphoenolpyruvate + Shikimate 3-phosphate <=> Orthophosphate + 5-O-(1-Carboxyvinyl)-3-phosphoshikimate (R03460, EC 2.5.1.19). Catalysed by 3-phosphoshikimate 1-carboxyvinyltransferase: aroA (PTET_a1697).
Step 7: 5-O-(1-Carboxyvinyl)-3-phosphoshikimate <=> Chorismate. 5-O-(1-Carboxyvinyl)-3-phosphoshikimate <=> Chorismate + Orthophosphate (R01714, EC 4.2.3.5). Catalysed by chorismate synthase: aroC (PTET_a1186).

## Reaction sequence 8
Step 1: Chorismate <=> Anthranilate. Chorismate + Ammonia <=> Anthranilate + Pyruvate + H2O (R00985, EC 4.1.3.27). Catalysed by anthranilate synthase component I: trpE (PTET_a1961); anthranilate synthase component II: trpG (PTET_a1963); anthranilate synthase/phosphoribosyltransferase: trpD (PTET_a1964). Alternatively: Chorismate + L-Glutamine <=> Anthranilate + Pyruvate + L-Glutamate (R00986, EC 4.1.3.27). Catalysed by anthranilate synthase component I: trpE; anthranilate synthase component II: trpG; anthranilate synthase/phosphoribosyltransferase: trpD.
Step 2: Anthranilate <=> N-(5-Phospho-D-ribosyl)anthranilate. N-(5-Phospho-D-ribosyl)anthranilate + Diphosphate <=> Anthranilate + 5-Phospho-alpha-D-ribose 1-diphosphate (R01073, EC 2.4.2.18). Catalysed by anthranilate synthase/phosphoribosyltransferase: trpD.
Step 3: N-(5-Phospho-D-ribosyl)anthranilate <=> 1-(2-Carboxyphenylamino)-1-deoxy-D-ribulose 5-phosphate (R03509, EC 5.3.1.24). Catalysed by indole-3-glycerol phosphate synthase / phosphoribosylanthranilate isomerase: trpCF (PTET_a1965).
Step 4: 1-(2-Carboxyphenylamino)-1-deoxy-D-ribulose 5-phosphate <=> Indoleglycerol phosphate. 1-(2-Carboxyphenylamino)-1-deoxy-D-ribulose 5-phosphate <=> Indoleglycerol phosphate + CO2 + H2O (R03508, EC 4.1.1.48). Catalysed by indole-3-glycerol phosphate synthase / phosphoribosylanthranilate isomerase: trpCF.
Step 5: Indoleglycerol phosphate <=> L-Tryptophan. L-Serine + Indoleglycerol phosphate <=> L-Tryptophan + D-Glyceraldehyde 3-phosphate + H2O (R02722, EC 4.2.1.20). Catalysed by tryptophan synthase alpha chain: trpA (PTET_a1967); tryptophan synthase beta chain: trpB (PTET_a1966).

## Reaction sequence 9
Step 1: Acetyl-CoA + Oxaloacetate <=> Citrate. Citrate + CoA <=> Acetyl-CoA + H2O + Oxaloacetate (R00351, EC 2.3.3.1, 2.3.3.5). Catalysed by citrate synthase: gltA (PTET_a1876); 2-methylcitrate synthase: prpC (PTET_a1484).
Step 2: Citrate <=> cis-Aconitate. Citrate <=> cis-Aconitate + H2O (R01325, EC 4.2.1.3). Catalysed by aconitate hydratase: acnA (PTET_a0179); aconitate hydratase 2 / 2-methylisocitrate dehydratase: acnB (PTET_a0210), acnB (PTET_a1515).
Step 3: cis-Aconitate <=> Isocitrate. Isocitrate <=> cis-Aconitate + H2O (R01900, EC 4.2.1.3). Catalysed by aconitate hydratase: acnA; aconitate hydratase 2 / 2-methylisocitrate dehydratase: acnB.
Step 4: Isocitrate <=> Glyoxylate. Isocitrate <=> Succinate + Glyoxylate (R00479, EC 4.1.3.1). Catalysed by isocitrate/methylisocitrate lyase: aceA (PTET_b0085).
Step 5: Acetyl-CoA + Glyoxylate <=> (S)-Malate. (S)-Malate + CoA <=> Acetyl-CoA + H2O + Glyoxylate (R00472, EC 2.3.3.9). Catalysed by malate synthase: aceB (PTET_b0084).
Step 6: (S)-Malate <=> Oxaloacetate. (S)-Malate + NAD+ <=> Oxaloacetate + NADH + H+ (R00342, EC 1.1.1.37). Catalysed by malate dehydrogenase: mdh (PTET_a3079).

## Reaction sequence 10
Step 1: L-Aspartate <=> 4-Phospho-L-aspartate. ATP + L-Aspartate <=> ADP + 4-Phospho-L-aspartate (R00480, EC 2.7.2.4). Catalysed by aspartate kinase: lysC (PTET_a0641), lysC (PTET_a2028); bifunctional aspartokinase / homoserine dehydrogenase 1: thrA (PTET_a0753); bifunctional aspartokinase / homoserine dehydrogenase 2: metL (PTET_a0317).
Step 2: 4-Phospho-L-aspartate <=> L-Aspartate 4-semialdehyde. L-Aspartate 4-semialdehyde + Orthophosphate + NADP+ <=> 4-Phospho-L-aspartate + NADPH + H+ (R02291, EC 1.2.1.11). Catalysed by aspartate-semialdehyde dehydrogenase: asd (PTET_a2446), asd (PTET_b0747).
Step 3: L-Aspartate 4-semialdehyde <=> L-Homoserine. L-Homoserine + NAD+ <=> L-Aspartate 4-semialdehyde + NADH + H+ (R01773, EC 1.1.1.3). Catalysed by bifunctional aspartokinase / homoserine dehydrogenase 1: thrA; bifunctional aspartokinase / homoserine dehydrogenase 2: metL. Alternatively: L-Homoserine + NADP+ <=> L-Aspartate 4-semialdehyde + NADPH + H+ (R01775, EC 1.1.1.3). Catalysed by bifunctional aspartokinase / homoserine dehydrogenase 1: thrA; bifunctional aspartokinase / homoserine dehydrogenase 2: metL.
Step 4: L-Homoserine <=> O-Phospho-L-homoserine. ATP + L-Homoserine <=> ADP + O-Phospho-L-homoserine (R01771, EC 2.7.1.39). Catalysed by homoserine kinase: thrB1 (PTET_a0754).
Step 5: O-Phospho-L-homoserine <=> L-Threonine. O-Phospho-L-homoserine + H2O <=> L-Threonine + Orthophosphate (R01466, EC 4.2.3.1). Catalysed by threonine synthase: thrC (PTET_a0755).

## Reaction sequence 11
Step 1: 3-Methyl-2-oxobutanoic acid + Acetyl-CoA <=> alpha-Isopropylmalate. alpha-Isopropylmalate + CoA <=> Acetyl-CoA + 3-Methyl-2-oxobutanoic acid + H2O (R01213, EC 2.3.3.13). Catalysed by 2-isopropylmalate synthase: leuA (PTET_a3370).
Step 2: alpha-Isopropylmalate <=> (2R,3S)-3-Isopropylmalate. alpha-Isopropylmalate <=> 2-Isopropylmaleate + H2O (R03968, EC 4.2.1.33). Catalysed by 3-isopropylmalate/(R)-2-methylmalate dehydratase large subunit: leuC (PTET_a3368); 3-isopropylmalate/(R)-2-methylmalate dehydratase small subunit: leuD (PTET_a3367). Then: (2R,3S)-3-Isopropylmalate <=> 2-Isopropylmaleate + H2O (R04001, EC 4.2.1.33). Catalysed by 3-isopropylmalate/(R)-2-methylmalate dehydratase large subunit: leuC; 3-isopropylmalate/(R)-2-methylmalate dehydratase small subunit: leuD.
Step 3: (2R,3S)-3-Isopropylmalate => 4-Methyl-2-oxopentanoate. (2R,3S)-3-Isopropylmalate + NAD+ <=> (2S)-2-Isopropyl-3-oxosuccinate + NADH + H+ (R04426, EC 1.1.1.85). Catalysed by 3-isopropylmalate dehydrogenase: leuB (PTET_a3369). Then: 4-Methyl-2-oxopentanoate + CO2 <=> (2S)-2-Isopropyl-3-oxosuccinate (R01652). Non-enzymatic.

## Reaction sequence 12
Step 1: L-Serine <=> O-Acetyl-L-serine. L-Serine + Acetyl-CoA <=> O-Acetyl-L-serine + CoA (R00586, EC 2.3.1.30). Catalysed by serine O-acetyltransferase: cysE (PTET_a1467), cysE (PTET_a2732).
Step 2: O-Acetyl-L-serine + Hydrogen sulfide <=> L-Cysteine. O-Acetyl-L-serine + Hydrogen sulfide <=> L-Cysteine + Acetate (R00897, EC 2.5.1.47). Catalysed by cysteine synthase: cysK (PTET_a1280).

## Reaction sequence 13 (genes listed for only part of it)
Step 1: D-Glyceraldehyde 3-phosphate + Pyruvate <=> 1-Deoxy-D-xylulose 5-phosphate. Pyruvate + D-Glyceraldehyde 3-phosphate <=> 1-Deoxy-D-xylulose 5-phosphate + CO2 (R05636, EC 2.2.1.7). Catalysed by 1-deoxy-D-xylulose-5-phosphate synthase: dxs (PTET_a0768).
Step 2: 1-Deoxy-D-xylulose 5-phosphate <=> 2-C-Methyl-D-erythritol 4-phosphate. 2-C-Methyl-D-erythritol 4-phosphate + NADP+ <=> 1-Deoxy-D-xylulose 5-phosphate + NADPH + H+ (R05688, EC 1.1.1.267). Catalysed by 1-deoxy-D-xylulose-5-phosphate reductoisomerase: dxr (PTET_a2370).
Step 3: 2-C-Methyl-D-erythritol 4-phosphate <=> 4-(Cytidine 5'-diphospho)-2-C-methyl-D-erythritol. 2-C-Methyl-D-erythritol 4-phosphate + CTP <=> 4-(Cytidine 5'-diphospho)-2-C-methyl-D-erythritol + Diphosphate (R05633, EC 2.7.7.60). Catalysed by 2-C-methyl-D-erythritol 4-phosphate cytidylyltransferase: ispD (PTET_a2686).
Step 4: 4-(Cytidine 5'-diphospho)-2-C-methyl-D-erythritol <=> 2-Phospho-4-(cytidine 5'-diphospho)-2-C-methyl-D-erythritol. 4-(Cytidine 5'-diphospho)-2-C-methyl-D-erythritol + ATP <=> 2-Phospho-4-(cytidine 5'-diphospho)-2-C-methyl-D-erythritol + ADP (R05634, EC 2.7.1.148). Catalysed by 4-diphosphocytidyl-2-C-methyl-D-erythritol kinase: ispE (PTET_a2255).
Step 5: 2-Phospho-4-(cytidine 5'-diphospho)-2-C-methyl-D-erythritol <=> 2-C-Methyl-D-erythritol 2,4-cyclodiphosphate. 2-Phospho-4-(cytidine 5'-diphospho)-2-C-methyl-D-erythritol <=> 2-C-Methyl-D-erythritol 2,4-cyclodiphosphate + CMP (R05637, EC 4.6.1.12). Catalysed by 2-C-methyl-D-erythritol 2,4-cyclodiphosphate synthase: ispF (PTET_a2685).
Step 6: 2-C-Methyl-D-erythritol 2,4-cyclodiphosphate <=> 1-Hydroxy-2-methyl-2-butenyl 4-diphosphate. 2-C-Methyl-D-erythritol 2,4-cyclodiphosphate + 2 Reduced ferredoxin <=> 1-Hydroxy-2-methyl-2-butenyl 4-diphosphate + H2O + 2 Oxidized ferredoxin (R08689, EC 1.17.7.1). Catalysed by (E)-4-hydroxy-3-methylbut-2-enyl-diphosphate synthase: ispG (PTET_b0225). Alternatively: 1-Hydroxy-2-methyl-2-butenyl 4-diphosphate + H2O + Oxidized flavodoxin <=> 2-C-Methyl-D-erythritol 2,4-cyclodiphosphate + Reduced flavodoxin (R10859, EC 1.17.7.3). Catalysed by (E)-4-hydroxy-3-methylbut-2-enyl-diphosphate synthase: ispG.
Step 7: 1-Hydroxy-2-methyl-2-butenyl 4-diphosphate <=> Isopentenyl diphosphate. 1-Hydroxy-2-methyl-2-butenyl 4-diphosphate + 2 Reduced ferredoxin + 2 H+ <=> Isopentenyl diphosphate + 2 Oxidized ferredoxin + H2O (R05884, EC 1.17.7.4). Catalysed by 4-hydroxy-3-methylbut-2-en-1-yl diphosphate reductase: ispH (PTET_a1125).
Step 8: Isopentenyl diphosphate <=> Dimethylallyl diphosphate. Reaction R01123. No gene is listed for this step.

The pathway described above: Biosynthesis of secondary metabolites - Pseudoalteromonas tetraodonis
KEGG pathway ptd01110
Class: Pathway map
